Triacylglycerol Degradation TG(22:1(13Z)/16:0/22:1(13Z)) (SMP0014064, PW014928)

Organism: Arabidopsis thaliana
Category: Metabolite Pathway / Metabolic

Description
In higher plants, the primary seed storage reserve is triacylglycerol rather than carbohydrates. Thus, triacylglycerol degradation is an important pathway from which plants obtain energy for growth. First, triacylglycerol lipase, an enzyme localized to the oil body (storage vacuole) membrane, catalyzes the conversion of a triglyceride into a 1,2-diglyceride. Second, the predicted enzyme diglyceride lipase (coloured orange in the image) is theorized to catalyze the conversion of a 1,2-diglyceride iinto a 2-acylglycerol. Third, a 2-acylglycerol is spontaneously converted into a 1-monoglyceride. Fourth, acylhydrolase catalyzes the conversion of a 1-monoglyceride into glycerol. Fifth, glycerol kinase catalyzes the conversion of glycerol into glycerol 3-phosphate. Sixth, glycerol-3-phosphate dehydrogenase (coloured dark green in the image), localized to the mitochondrial inner membrane, catalyzes the conversion of glycerol 3-phosphate into glycerone phosphate.

Reactions and transport
1. Water + TG(22:1(13Z)/16:0/22:1(13Z)) => Hydrogen Ion + DG(22:1(13Z)/16:0/0:0) + Erucic acid; enzyme: triacylglycerol lipase (SDP1); EC 3.1.1.3
2. Water + DG(22:1(13Z)/16:0/0:0) => Hydrogen Ion + MG(0:0/16:0/0:0) + Erucic acid; enzyme: diglyceride lipase (?); EC 3.1.1.34/3.1.1.79
3. MG(0:0/16:0/0:0) => MG(16:0/0:0/0:0); spontaneous
4. Water + MG(16:0/0:0/0:0) => Glycerol + Palmitic acid + Hydrogen Ion; enzyme: acylhydrolase (DSEL); EC 3.1.1.23
5. Glycerol + Adenosine triphosphate <=> Adenosine diphosphate + Hydrogen Ion + Glycerol 3-phosphate; enzyme: glycerol kinase (NHO1); EC 2.7.1.30
6. Transport: Glycerol 3-phosphate [Cytosol] => Glycerol 3-phosphate [Mitochondrial Inner Membrane]; transporter: glycerol 3-phosphate transporter (?)
7. Glycerol 3-phosphate + an electron-transfer quinone => Glycerone phosphate + electron-transfer quinol; enzyme: glycerol-3-phosphate dehydrogenase (SDP6); EC 1.1.5.3

Linked pathways
diacylglycerol and triacylglycerol biosynthesis via TG(22:1(13Z)/16:0/22:1(13Z))

Proteins
glycerol kinase (NHO1, Q9M8L4); acylhydrolase (DSEL, O49523); glycerol 3-phosphate transporter (?, Z0Z000); glycerol-3-phosphate dehydrogenase (SDP6, Q9SS48); diglyceride lipase (?, Z0Z000); triacylglycerol lipase (SDP1, Q9LZA6)

Metabolites
Adenosine diphosphate; Adenosine triphosphate; DG(22:1(13Z)/16:0/0:0); Erucic acid; Glycerol; Glycerol 3-phosphate; Glycerone phosphate; Hydrogen Ion; MG(0:0/16:0/0:0); MG(16:0/0:0/0:0); Palmitic acid; TG(22:1(13Z)/16:0/22:1(13Z)); Water; an electron-transfer quinone; electron-transfer quinol

References
PMID 22303259, PMID 21477884, PMID 14756771, PMID 12586344, PMID 11130712, PMID 27862469, PMID 11130713